# Biosynthesis of amino acids - Actinomyces sp. Chiba101
KEGG pathway actc01230
Organism: Actinomyces sp. Chiba101 (Prokaryotes > Bacteria > Actinomycetota > Actinomyces)
Genes are placed on KEGG's reference pathway by orthology. The organism may not use every step.
Class: Pathway map

Valine/isoleucine biosynthesis, pyruvate => valine / 2-oxobutanoate => isoleucine (module M00019, complete in this genome):
1) Pyruvate => (S)-2-Acetolactate. (S)-2-Acetolactate + CO2 <=> 2 Pyruvate (R00226, EC 2.2.1.6). Catalysed by acetolactate synthase I/II/III large subunit: CHIBA101_1709; acetolactate synthase I/III small subunit: CHIBA101_1708.
2) (S)-2-Acetolactate <=> 3-Hydroxy-3-methyl-2-oxobutanoic acid (R05071, EC 1.1.1.86). Catalysed by ketol-acid reductoisomerase: CHIBA101_1707.
3) 3-Hydroxy-3-methyl-2-oxobutanoic acid => (R)-2,3-Dihydroxy-3-methylbutanoate. (R)-2,3-Dihydroxy-3-methylbutanoate + NADP+ <=> 3-Hydroxy-3-methyl-2-oxobutanoic acid + NADPH + H+ (R04440, EC 1.1.1.86). Catalysed by ketol-acid reductoisomerase: CHIBA101_1707.
Alternative to steps 2-3: (S)-2-Acetolactate => (R)-2,3-Dihydroxy-3-methylbutanoate. (R)-2,3-Dihydroxy-3-methylbutanoate + NADP+ <=> (S)-2-Acetolactate + NADPH + H+ (R04439, EC 1.1.1.86). Catalysed by ketol-acid reductoisomerase: CHIBA101_1707.
4) (R)-2,3-Dihydroxy-3-methylbutanoate => 3-Methyl-2-oxobutanoic acid. (R)-2,3-Dihydroxy-3-methylbutanoate <=> 3-Methyl-2-oxobutanoic acid + H2O (R04441, EC 4.2.1.9). Catalysed by dihydroxy-acid dehydratase: CHIBA101_2123.
5) 3-Methyl-2-oxobutanoic acid <=> L-Valine. L-Valine + 2-Oxoglutarate <=> 3-Methyl-2-oxobutanoic acid + L-Glutamate (R01214, EC 2.6.1.42). Catalysed by branched-chain amino acid aminotransferase: CHIBA101_1705.
6) New starting compound: 2-Oxobutanoate => (S)-2-Aceto-2-hydroxybutanoate. Pyruvate + 2-Oxobutanoate <=> (S)-2-Aceto-2-hydroxybutanoate + CO2 (R08648, EC 2.2.1.6). Catalysed by acetolactate synthase I/II/III large subunit: CHIBA101_1709; acetolactate synthase I/III small subunit: CHIBA101_1708.
7) (S)-2-Aceto-2-hydroxybutanoate <=> (R)-3-Hydroxy-3-methyl-2-oxopentanoate (R05069, EC 1.1.1.86). Catalysed by ketol-acid reductoisomerase: CHIBA101_1707.
8) (R)-3-Hydroxy-3-methyl-2-oxopentanoate => (R)-2,3-Dihydroxy-3-methylpentanoate. (R)-2,3-Dihydroxy-3-methylpentanoate + NADP+ <=> (R)-3-Hydroxy-3-methyl-2-oxopentanoate + NADPH + H+ (R05068, EC 1.1.1.86). Catalysed by ketol-acid reductoisomerase: CHIBA101_1707.
9) (R)-2,3-Dihydroxy-3-methylpentanoate => (S)-3-Methyl-2-oxopentanoic acid. (R)-2,3-Dihydroxy-3-methylpentanoate <=> (S)-3-Methyl-2-oxopentanoic acid + H2O (R05070, EC 4.2.1.9). Catalysed by dihydroxy-acid dehydratase: CHIBA101_2123.
10) (S)-3-Methyl-2-oxopentanoic acid <=> L-Isoleucine. L-Isoleucine + 2-Oxoglutarate <=> (S)-3-Methyl-2-oxopentanoic acid + L-Glutamate (R02199, EC 2.6.1.42). Catalysed by branched-chain amino acid aminotransferase: CHIBA101_1705.

Methionine biosynthesis, aspartate => homoserine => methionine (module M00017, complete in this genome):
1) L-Aspartate => 4-Phospho-L-aspartate. ATP + L-Aspartate <=> ADP + 4-Phospho-L-aspartate (R00480, EC 2.7.2.4). Catalysed by aspartate kinase: CHIBA101_0167.
2) 4-Phospho-L-aspartate => L-Aspartate 4-semialdehyde. L-Aspartate 4-semialdehyde + Orthophosphate + NADP+ <=> 4-Phospho-L-aspartate + NADPH + H+ (R02291, EC 1.2.1.11). Catalysed by aspartate-semialdehyde dehydrogenase: CHIBA101_0168.
3) L-Aspartate 4-semialdehyde => L-Homoserine. L-Homoserine + NAD+ <=> L-Aspartate 4-semialdehyde + NADH + H+ (R01773, EC 1.1.1.3). Catalysed by homoserine dehydrogenase: CHIBA101_1851. Alternatively: L-Homoserine + NADP+ <=> L-Aspartate 4-semialdehyde + NADPH + H+ (R01775, EC 1.1.1.3). Catalysed by homoserine dehydrogenase: CHIBA101_1851.
4) L-Homoserine => O-Succinyl-L-homoserine. Succinyl-CoA + L-Homoserine <=> CoA + O-Succinyl-L-homoserine (R01777, EC 2.3.1.46). Catalysed by homoserine O-acetyltransferase/O-succinyltransferase: CHIBA101_0471.
5) O-Succinyl-L-homoserine => L-Cystathionine. O-Succinyl-L-homoserine + L-Cysteine <=> L-Cystathionine + Succinate (R03260, EC 2.5.1.48). Catalysed by cystathionine gamma-synthase: CHIBA101_0102.
6) From the product of step 3: L-Homoserine => O-Phospho-L-homoserine. ATP + L-Homoserine <=> ADP + O-Phospho-L-homoserine (R01771, EC 2.7.1.39). Catalysed by homoserine kinase: CHIBA101_1850.
7) O-Phospho-L-homoserine => L-Cystathionine. Reaction R13363. No gene is listed for this step.
8) L-Cystathionine => L-Homocysteine. L-Cystathionine + H2O <=> L-Homocysteine + Ammonia + Pyruvate (R01286, EC 4.4.1.13). Catalysed by cysteine-S-conjugate beta-lyase: CHIBA101_1622.
9) L-Homocysteine => L-Methionine. 5-Methyltetrahydropteroyltri-L-glutamate + L-Homocysteine <=> Tetrahydropteroyltri-L-glutamate + L-Methionine (R04405, EC 2.1.1.14). Catalysed by 5-methyltetrahydropteroyltriglutamate--homocysteine methyltransferase: CHIBA101_0295, CHIBA101_1010.

Histidine biosynthesis, PRPP => histidine (module M00026, complete in this genome):
1) 5-Phospho-alpha-D-ribose 1-diphosphate => 1-(5-Phospho-D-ribosyl)-ATP. 1-(5-Phospho-D-ribosyl)-ATP + Diphosphate <=> ATP + 5-Phospho-alpha-D-ribose 1-diphosphate (R01071, EC 2.4.2.17). Catalysed by ATP phosphoribosyltransferase: CHIBA101_1272.
2) 1-(5-Phospho-D-ribosyl)-ATP => Phosphoribosyl-AMP. 1-(5-Phospho-D-ribosyl)-ATP + H2O <=> Phosphoribosyl-AMP + Diphosphate (R04035, EC 3.6.1.31). Catalysed by phosphoribosyl-ATP pyrophosphohydrolase: CHIBA101_1271.
3) Phosphoribosyl-AMP => 5-(5-Phospho-D-ribosylaminoformimino)-1-(5-phosphoribosyl)-imidazole-4-carboxamide. Phosphoribosyl-AMP + H2O <=> 5-(5-Phospho-D-ribosylaminoformimino)-1-(5-phosphoribosyl)-imidazole-4-carboxamide (R04037, EC 3.5.4.19). Catalysed by phosphoribosyl-AMP cyclohydrolase: CHIBA101_1162.
4) 5-(5-Phospho-D-ribosylaminoformimino)-1-(5-phosphoribosyl)-imidazole-4-carboxamide <=> N-(5'-Phospho-D-1'-ribulosylformimino)-5-amino-1-(5''-phospho-D-ribosyl)-4-imidazolecarboxamide (R04640, EC 5.3.1.16). Catalysed by phosphoribosyl isomerase A: CHIBA101_1017.
5) N-(5'-Phospho-D-1'-ribulosylformimino)-5-amino-1-(5''-phospho-D-ribosyl)-4-imidazolecarboxamide => D-erythro-1-(Imidazol-4-yl)glycerol 3-phosphate. N-(5'-Phospho-D-1'-ribulosylformimino)-5-amino-1-(5''-phospho-D-ribosyl)-4-imidazolecarboxamide + L-Glutamine <=> D-erythro-1-(Imidazol-4-yl)glycerol 3-phosphate + 1-(5'-Phosphoribosyl)-5-amino-4-imidazolecarboxamide + L-Glutamate (R04558, EC 4.3.2.10). Catalysed by imidazole glycerol-phosphate synthase subunit HisF: CHIBA101_1158; imidazole glycerol-phosphate synthase subunit HisH: CHIBA101_1016.
6) D-erythro-1-(Imidazol-4-yl)glycerol 3-phosphate => 3-(Imidazol-4-yl)-2-oxopropyl phosphate. D-erythro-1-(Imidazol-4-yl)glycerol 3-phosphate <=> 3-(Imidazol-4-yl)-2-oxopropyl phosphate + H2O (R03457, EC 4.2.1.19). Catalysed by imidazoleglycerol-phosphate dehydratase: CHIBA101_1013.
7) 3-(Imidazol-4-yl)-2-oxopropyl phosphate => L-Histidinol phosphate. L-Histidinol phosphate + 2-Oxoglutarate <=> 3-(Imidazol-4-yl)-2-oxopropyl phosphate + L-Glutamate (R03243, EC 2.6.1.9). Catalysed by histidinol-phosphate aminotransferase: CHIBA101_0047, CHIBA101_1012.
8) L-Histidinol phosphate => L-Histidinol. L-Histidinol phosphate + H2O <=> L-Histidinol + Orthophosphate (R03013, EC 3.1.3.15). Catalysed by histidinol-phosphatase: CHIBA101_1910.
9) L-Histidinol => L-Histidinal. L-Histidinol + NAD+ <=> L-Histidinal + NADH + H+ (R03012, EC 1.1.1.23). Catalysed by histidinol dehydrogenase: CHIBA101_1000.
10) L-Histidinal => L-Histidine. L-Histidinal + H2O + NAD+ <=> L-Histidine + NADH + H+ (R01163, EC 1.1.1.23). Catalysed by histidinol dehydrogenase: CHIBA101_1000.

Lysine biosynthesis, DAP dehydrogenase pathway, aspartate => lysine (module M00526, complete in this genome):
1) L-Aspartate => 4-Phospho-L-aspartate. Reaction R00480 (CHIBA101_0167), as in step 1 of module M00017.
2) 4-Phospho-L-aspartate => L-Aspartate 4-semialdehyde. Reaction R02291 (CHIBA101_0168), as in step 2 of module M00017.
3) L-Aspartate 4-semialdehyde => (2S,4S)-4-Hydroxy-2,3,4,5-tetrahydrodipicolinate. L-Aspartate 4-semialdehyde + Pyruvate <=> (2S,4S)-4-Hydroxy-2,3,4,5-tetrahydrodipicolinate + H2O (R10147, EC 4.3.3.7). Catalysed by 4-hydroxy-tetrahydrodipicolinate synthase: CHIBA101_0966, CHIBA101_1667, CHIBA101_2076.
4) (2S,4S)-4-Hydroxy-2,3,4,5-tetrahydrodipicolinate => 2,3,4,5-Tetrahydrodipicolinate. 2,3,4,5-Tetrahydrodipicolinate + NAD+ + H2O <=> (2S,4S)-4-Hydroxy-2,3,4,5-tetrahydrodipicolinate + NADH + H+ (R04198, EC 1.17.1.8). Catalysed by 4-hydroxy-tetrahydrodipicolinate reductase: CHIBA101_0963. Alternatively: 2,3,4,5-Tetrahydrodipicolinate + NADP+ + H2O <=> (2S,4S)-4-Hydroxy-2,3,4,5-tetrahydrodipicolinate + NADPH + H+ (R04199, EC 1.17.1.8). Catalysed by 4-hydroxy-tetrahydrodipicolinate reductase: CHIBA101_0963.
5) 2,3,4,5-Tetrahydrodipicolinate => L-2-Amino-6-oxoheptanedioate. L-2-Amino-6-oxoheptanedioate <=> 2,3,4,5-Tetrahydrodipicolinate + H2O (R04336). Non-enzymatic.
6) L-2-Amino-6-oxoheptanedioate => meso-2,6-Diaminoheptanedioate. meso-2,6-Diaminoheptanedioate + NADP+ + H2O <=> L-2-Amino-6-oxoheptanedioate + Ammonia + NADPH + H+ (R02755, EC 1.4.1.16). Catalysed by diaminopimelate dehydrogenase: CHIBA101_2093.
7) meso-2,6-Diaminoheptanedioate => L-Lysine. meso-2,6-Diaminoheptanedioate <=> L-Lysine + CO2 (R00451, EC 4.1.1.20). Catalysed by diaminopimelate decarboxylase: CHIBA101_1854.

Tryptophan biosynthesis, chorismate => tryptophan (module M00023, complete in this genome):
1) Chorismate => Anthranilate. Chorismate + Ammonia <=> Anthranilate + Pyruvate + H2O (R00985, EC 4.1.3.27). Catalysed by anthranilate synthase component I: CHIBA101_1029; anthranilate synthase component II: CHIBA101_1028. Alternatively: Chorismate + L-Glutamine <=> Anthranilate + Pyruvate + L-Glutamate (R00986, EC 4.1.3.27). Catalysed by anthranilate synthase component I: CHIBA101_1029; anthranilate synthase component II: CHIBA101_1028.
2) Anthranilate => N-(5-Phospho-D-ribosyl)anthranilate. N-(5-Phospho-D-ribosyl)anthranilate + Diphosphate <=> Anthranilate + 5-Phospho-alpha-D-ribose 1-diphosphate (R01073, EC 2.4.2.18). Catalysed by anthranilate phosphoribosyltransferase: CHIBA101_1027.
3) N-(5-Phospho-D-ribosyl)anthranilate <=> 1-(2-Carboxyphenylamino)-1-deoxy-D-ribulose 5-phosphate (R03509, EC 5.3.1.24). Catalysed by phosphoribosyl isomerase A: CHIBA101_1017.
4) 1-(2-Carboxyphenylamino)-1-deoxy-D-ribulose 5-phosphate => Indoleglycerol phosphate. 1-(2-Carboxyphenylamino)-1-deoxy-D-ribulose 5-phosphate <=> Indoleglycerol phosphate + CO2 + H2O (R03508, EC 4.1.1.48). Catalysed by indole-3-glycerol phosphate synthase: CHIBA101_1164.
5) Indoleglycerol phosphate => L-Tryptophan. L-Serine + Indoleglycerol phosphate <=> L-Tryptophan + D-Glyceraldehyde 3-phosphate + H2O (R02722, EC 4.2.1.20). Catalysed by tryptophan synthase alpha chain: CHIBA101_1025; tryptophan synthase beta chain: CHIBA101_1026, CHIBA101_1030.

Glycolysis, core module involving three-carbon compounds (module M00002, complete in this genome):
1) Glycerone phosphate <=> D-Glyceraldehyde 3-phosphate. D-Glyceraldehyde 3-phosphate <=> Glycerone phosphate (R01015, EC 5.3.1.1). Catalysed by triosephosphate isomerase (TIM): CHIBA101_1205.
2) D-Glyceraldehyde 3-phosphate <=> 3-Phospho-D-glyceroyl phosphate. D-Glyceraldehyde 3-phosphate + Orthophosphate + NAD+ <=> 3-Phospho-D-glyceroyl phosphate + NADH + H+ (R01061, EC 1.2.1.12). Catalysed by glyceraldehyde 3-phosphate dehydrogenase (phosphorylating): CHIBA101_1203.
3) 3-Phospho-D-glyceroyl phosphate <=> 3-Phospho-D-glycerate. ATP + 3-Phospho-D-glycerate <=> ADP + 3-Phospho-D-glyceroyl phosphate (R01512, EC 2.7.2.3). Catalysed by phosphoglycerate kinase: CHIBA101_1204.
4) 3-Phospho-D-glycerate <=> 2-Phospho-D-glycerate. 2-Phospho-D-glycerate <=> 3-Phospho-D-glycerate (R01518, EC 5.4.2.11). Catalysed by 2,3-bisphosphoglycerate-dependent phosphoglycerate mutase: CHIBA101_0282.
5) 2-Phospho-D-glycerate <=> Phosphoenolpyruvate. 2-Phospho-D-glycerate <=> Phosphoenolpyruvate + H2O (R00658, EC 4.2.1.11). Catalysed by enolase 1/2/3: CHIBA101_2141.
6) Phosphoenolpyruvate => Pyruvate. ATP + Pyruvate <=> ADP + Phosphoenolpyruvate (R00200, EC 2.7.1.40). Catalysed by pyruvate kinase: CHIBA101_1166.

Ornithine biosynthesis, glutamate => ornithine (module M00028, complete in this genome):
1) L-Glutamate => N-Acetyl-L-glutamate. Acetyl-CoA + L-Glutamate <=> CoA + N-Acetyl-L-glutamate (R00259, EC 2.3.1.1). Catalysed by amino-acid N-acetyltransferase: CHIBA101_0528; glutamate N-acetyltransferase / amino-acid N-acetyltransferase: CHIBA101_1491.
2) N-Acetyl-L-glutamate => N-Acetyl-L-glutamate 5-phosphate. ATP + N-Acetyl-L-glutamate <=> ADP + N-Acetyl-L-glutamate 5-phosphate (R02649, EC 2.7.2.8). Catalysed by acetylglutamate kinase: CHIBA101_1490.
3) N-Acetyl-L-glutamate 5-phosphate => N-Acetyl-L-glutamate 5-semialdehyde. N-Acetyl-L-glutamate 5-semialdehyde + Orthophosphate + NADP+ <=> N-Acetyl-L-glutamate 5-phosphate + NADPH + H+ (R03443, EC 1.2.1.38). Catalysed by N-acetyl-gamma-glutamyl-phosphate reductase: CHIBA101_1492.
4) N-Acetyl-L-glutamate 5-semialdehyde => N-Acetylornithine. N-Acetylornithine + 2-Oxoglutarate <=> N-Acetyl-L-glutamate 5-semialdehyde + L-Glutamate (R02283, EC 2.6.1.11). Catalysed by acetylornithine/N-succinyldiaminopimelate aminotransferase: CHIBA101_1489.
5) N-Acetylornithine => L-Ornithine. N-Acetylornithine + L-Glutamate <=> L-Ornithine + N-Acetyl-L-glutamate (R02282, EC 2.3.1.35). Catalysed by glutamate N-acetyltransferase / amino-acid N-acetyltransferase: CHIBA101_1491.

Pentose phosphate pathway, non-oxidative phase, fructose-6P => ribose-5P (module M00007, complete in this genome):
1) D-Fructose 6-phosphate + D-Glyceraldehyde 3-phosphate <=> D-Erythrose 4-phosphate + D-Xylulose 5-phosphate (R01067, EC 2.2.1.1). Catalysed by transketolase: CHIBA101_0519, CHIBA101_2388, CHIBA101_2389.
2) D-Erythrose 4-phosphate + D-Fructose 6-phosphate <=> Sedoheptulose 7-phosphate + D-Glyceraldehyde 3-phosphate. Sedoheptulose 7-phosphate + D-Glyceraldehyde 3-phosphate <=> D-Erythrose 4-phosphate + D-Fructose 6-phosphate (R08575, EC 2.2.1.2). Catalysed by transaldolase: CHIBA101_0667.
3) Sedoheptulose 7-phosphate + D-Glyceraldehyde 3-phosphate <=> D-Ribose 5-phosphate + D-Xylulose 5-phosphate (R01641, EC 2.2.1.1). Catalysed by transketolase: CHIBA101_0519, CHIBA101_2388, CHIBA101_2389.
4) D-Xylulose 5-phosphate <=> D-Ribulose 5-phosphate. D-Ribulose 5-phosphate <=> D-Xylulose 5-phosphate (R01529, EC 5.1.3.1). Catalysed by ribulose-phosphate 3-epimerase: CHIBA101_1283.
5) D-Ribulose 5-phosphate <=> D-Ribose 5-phosphate. D-Ribose 5-phosphate <=> D-Ribulose 5-phosphate (R01056, EC 5.3.1.6). Catalysed by ribose 5-phosphate isomerase B: CHIBA101_0520, CHIBA101_1804.

Serine biosynthesis, glycerate-3P => serine (module M00020, complete in this genome):
1) 3-Phospho-D-glycerate <=> 3-Phosphonooxypyruvate. 3-Phospho-D-glycerate + NAD+ <=> 3-Phosphonooxypyruvate + NADH + H+ (R01513, EC 1.1.1.95). Catalysed by D-3-phosphoglycerate dehydrogenase / 2-oxoglutarate reductase: CHIBA101_2399.
2) 3-Phosphonooxypyruvate <=> O-Phospho-L-serine. O-Phospho-L-serine + 2-Oxoglutarate <=> 3-Phosphonooxypyruvate + L-Glutamate (R04173, EC 2.6.1.52). Catalysed by phosphoserine aminotransferase: CHIBA101_2400.
3) O-Phospho-L-serine => L-Serine. O-Phospho-L-serine + H2O <=> L-Serine + Orthophosphate (R00582, EC 3.1.3.3). Catalysed by phosphoserine phosphatase: CHIBA101_1074.

Citrate cycle, first carbon oxidation, oxaloacetate => 2-oxoglutarate (module M00010, complete in this genome):
1) Oxaloacetate + Acetyl-CoA => Citrate. Citrate + CoA <=> Acetyl-CoA + H2O + Oxaloacetate (R00351, EC 2.3.3.1). Catalysed by citrate synthase: CHIBA101_2060.
2) Citrate => Isocitrate. Citrate <=> cis-Aconitate + H2O (R01325, EC 4.2.1.3). Catalysed by aconitate hydratase A / 2-methylisocitrate dehydratase: CHIBA101_1119. Then: Isocitrate <=> cis-Aconitate + H2O (R01900, EC 4.2.1.3). Catalysed by aconitate hydratase A / 2-methylisocitrate dehydratase: CHIBA101_1119. Alternatively: Citrate <=> Isocitrate (R01324, EC 4.2.1.3). Catalysed by aconitate hydratase A / 2-methylisocitrate dehydratase: CHIBA101_1119.
3) Isocitrate => 2-Oxoglutarate. Isocitrate + NADP+ <=> Oxalosuccinate + NADPH + H+ (R01899, EC 1.1.1.42). Catalysed by isocitrate dehydrogenase: CHIBA101_1877. Then: Oxalosuccinate <=> 2-Oxoglutarate + CO2 (R00268, EC 1.1.1.42). Catalysed by isocitrate dehydrogenase: CHIBA101_1877. Alternatively: Isocitrate + NADP+ <=> 2-Oxoglutarate + CO2 + NADPH + H+ (R00267, EC 1.1.1.42). Catalysed by isocitrate dehydrogenase: CHIBA101_1877.

Proline biosynthesis, glutamate => proline (module M00015, complete in this genome):
1) L-Glutamate => L-Glutamyl 5-phosphate. ATP + L-Glutamate <=> ADP + L-Glutamyl 5-phosphate (R00239, EC 2.7.2.11). Catalysed by glutamate 5-kinase: CHIBA101_1534.
2) L-Glutamyl 5-phosphate => L-Glutamate 5-semialdehyde. L-Glutamate 5-semialdehyde + Orthophosphate + NADP+ <=> L-Glutamyl 5-phosphate + NADPH + H+ (R03313, EC 1.2.1.41). Catalysed by glutamate-5-semialdehyde dehydrogenase: CHIBA101_1532.
3) L-Glutamate 5-semialdehyde => (S)-1-Pyrroline-5-carboxylate. L-Glutamate 5-semialdehyde <=> (S)-1-Pyrroline-5-carboxylate + H2O (R03314). Non-enzymatic.
4) (S)-1-Pyrroline-5-carboxylate => L-Proline. L-Proline + NADP+ <=> (S)-1-Pyrroline-5-carboxylate + NADPH + H+ (R01251, EC 1.5.1.2). Catalysed by pyrroline-5-carboxylate reductase: CHIBA101_1749.

Arginine biosynthesis, ornithine => arginine (module M00844, complete in this genome):
1) Carbamoyl phosphate + L-Ornithine => L-Citrulline. Carbamoyl phosphate + L-Ornithine <=> Orthophosphate + L-Citrulline (R01398, EC 2.1.3.3). Catalysed by ornithine carbamoyltransferase: CHIBA101_0266.
2) L-Citrulline + L-Aspartate => N-(L-Arginino)succinate. ATP + L-Citrulline + L-Aspartate <=> AMP + Diphosphate + N-(L-Arginino)succinate (R01954, EC 6.3.4.5). Catalysed by argininosuccinate synthase: CHIBA101_1487.
3) N-(L-Arginino)succinate => L-Arginine + Fumarate. N-(L-Arginino)succinate <=> Fumarate + L-Arginine (R01086, EC 4.3.2.1). Catalysed by argininosuccinate lyase: CHIBA101_1485.

Cysteine biosynthesis, serine => cysteine (module M00021, complete in this genome):
1) L-Serine => O-Acetyl-L-serine. L-Serine + Acetyl-CoA <=> O-Acetyl-L-serine + CoA (R00586, EC 2.3.1.30). Catalysed by serine O-acetyltransferase: CHIBA101_1801.
2) O-Acetyl-L-serine + Hydrogen sulfide => L-Cysteine. O-Acetyl-L-serine + Hydrogen sulfide <=> L-Cysteine + Acetate (R00897, EC 2.5.1.47). Catalysed by cysteine synthase: CHIBA101_1800.

Lysine biosynthesis, succinyl-DAP pathway, aspartate => lysine (module M00016, partly present):
1) L-Aspartate => 4-Phospho-L-aspartate. Reaction R00480 (CHIBA101_0167), as in step 1 of module M00017.
2) 4-Phospho-L-aspartate => L-Aspartate 4-semialdehyde. Reaction R02291 (CHIBA101_0168), as in step 2 of module M00017.
3) L-Aspartate 4-semialdehyde => (2S,4S)-4-Hydroxy-2,3,4,5-tetrahydrodipicolinate. Reaction R10147 (CHIBA101_0966, CHIBA101_1667, CHIBA101_2076), as in step 3 of module M00526.
4) (2S,4S)-4-Hydroxy-2,3,4,5-tetrahydrodipicolinate => 2,3,4,5-Tetrahydrodipicolinate. Reaction R04198 (CHIBA101_0963), as in step 4 of module M00526. Alternatively: Reaction R04199 (CHIBA101_0963), as in step 4 of module M00526.
5) 2,3,4,5-Tetrahydrodipicolinate => N-Succinyl-2-L-amino-6-oxoheptanedioate. Succinyl-CoA + 2,3,4,5-Tetrahydrodipicolinate + H2O <=> CoA + N-Succinyl-2-L-amino-6-oxoheptanedioate (R04365, EC 2.3.1.117). Catalysed by 2,3,4,5-tetrahydropyridine-2,6-dicarboxylate N-succinyltransferase: CHIBA101_2059.
6) N-Succinyl-2-L-amino-6-oxoheptanedioate => N-Succinyl-LL-2,6-diaminoheptanedioate. N-Succinyl-LL-2,6-diaminoheptanedioate + 2-Oxoglutarate <=> N-Succinyl-2-L-amino-6-oxoheptanedioate + L-Glutamate (R04475, EC 2.6.1.17). Catalysed by acetylornithine/N-succinyldiaminopimelate aminotransferase: CHIBA101_1489.
7) N-Succinyl-LL-2,6-diaminoheptanedioate => LL-2,6-Diaminoheptanedioate. Reaction R02734. No gene is listed for this step.
8) LL-2,6-Diaminoheptanedioate <=> meso-2,6-Diaminoheptanedioate (R02735, EC 5.1.1.7). Catalysed by diaminopimelate epimerase: CHIBA101_1588.
9) meso-2,6-Diaminoheptanedioate => L-Lysine. Reaction R00451 (CHIBA101_1854), as in step 7 of module M00526.

Shikimate pathway, phosphoenolpyruvate + erythrose-4P => chorismate (module M00022, partly present):
1) Phosphoenolpyruvate + D-Erythrose 4-phosphate => 2-Dehydro-3-deoxy-D-arabino-heptonate 7-phosphate. Phosphoenolpyruvate + D-Erythrose 4-phosphate + H2O <=> 2-Dehydro-3-deoxy-D-arabino-heptonate 7-phosphate + Orthophosphate (R01826, EC 2.5.1.54). Catalysed by 3-deoxy-7-phosphoheptulonate synthase: CHIBA101_0095, CHIBA101_1093.
2) 2-Dehydro-3-deoxy-D-arabino-heptonate 7-phosphate => 3-Dehydroquinate. 2-Dehydro-3-deoxy-D-arabino-heptonate 7-phosphate <=> 3-Dehydroquinate + Orthophosphate (R03083, EC 4.2.3.4). Catalysed by shikimate kinase / 3-dehydroquinate synthase: CHIBA101_1330.
3) 3-Dehydroquinate => 3-Dehydroshikimate. 3-Dehydroquinate <=> 3-Dehydroshikimate + H2O (R03084, EC 4.2.1.10). Catalysed by 3-dehydroquinate dehydratase I: CHIBA101_2137.
4) 3-Dehydroshikimate => Shikimate. Reaction R02413. No gene is listed for this step.
5) Shikimate => Shikimate 3-phosphate. ATP + Shikimate <=> ADP + Shikimate 3-phosphate (R02412, EC 2.7.1.71). Catalysed by shikimate kinase: CHIBA101_1329; shikimate kinase / 3-dehydroquinate synthase: CHIBA101_1330.
6) Shikimate 3-phosphate => 5-O-(1-Carboxyvinyl)-3-phosphoshikimate. Phosphoenolpyruvate + Shikimate 3-phosphate <=> Orthophosphate + 5-O-(1-Carboxyvinyl)-3-phosphoshikimate (R03460, EC 2.5.1.19). Catalysed by 3-phosphoshikimate 1-carboxyvinyltransferase: CHIBA101_1880.
7) 5-O-(1-Carboxyvinyl)-3-phosphoshikimate => Chorismate. 5-O-(1-Carboxyvinyl)-3-phosphoshikimate <=> Chorismate + Orthophosphate (R01714, EC 4.2.3.5). Catalysed by chorismate synthase: CHIBA101_1331.

Phenylalanine biosynthesis, chorismate => phenylpyruvate => phenylalanine (module M00024, partly present):
1) Chorismate <=> Prephenate (R01715, EC 5.4.99.5). Catalysed by chorismate mutase: CHIBA101_1757.
2) Prephenate => Phenylpyruvate. Prephenate <=> Phenylpyruvate + H2O + CO2 (R01373, EC 4.2.1.51). Catalysed by prephenate dehydratase: CHIBA101_0065.
3) Phenylpyruvate => L-Phenylalanine. L-Phenylalanine + 2-Oxoglutarate <=> Phenylpyruvate + L-Glutamate (R00694, EC 2.6.1.1, 2.6.1.9). Catalysed by aspartate aminotransferase: CHIBA101_0558; histidinol-phosphate aminotransferase: CHIBA101_0047, CHIBA101_1012.

Tyrosine biosynthesis, chorismate => HPP => tyrosine (module M00025, partly present):
1) Chorismate => Prephenate. Reaction R01715 (CHIBA101_1757), as in step 1 of module M00024.
2) Prephenate => 3-(4-Hydroxyphenyl)pyruvate. Prephenate + NAD+ <=> 3-(4-Hydroxyphenyl)pyruvate + CO2 + NADH + H+ (R01728, EC 1.3.1.12). Catalysed by prephenate dehydrogenase: CHIBA101_1212.
3) 3-(4-Hydroxyphenyl)pyruvate => L-Tyrosine. L-Tyrosine + 2-Oxoglutarate <=> 3-(4-Hydroxyphenyl)pyruvate + L-Glutamate (R00734, EC 2.6.1.1, 2.6.1.9). Catalysed by aspartate aminotransferase: CHIBA101_0558; histidinol-phosphate aminotransferase: CHIBA101_0047, CHIBA101_1012.

Isoleucine biosynthesis, pyruvate => 2-oxobutanoate (module M00535, partly present):
1) Pyruvate => (R)-2-Methylmalate. Reaction R07399. No gene is listed for this step.
2) (R)-2-Methylmalate => 2-Methylmaleate. (R)-2-Methylmalate <=> 2-Methylmaleate + H2O (R03896, EC 4.2.1.35). Catalysed by 3-isopropylmalate/(R)-2-methylmalate dehydratase large subunit: CHIBA101_1573; 3-isopropylmalate/(R)-2-methylmalate dehydratase small subunit: CHIBA101_1572.
3) 2-Methylmaleate => D-erythro-3-Methylmalate. 2-Methylmaleate + H2O <=> D-erythro-3-Methylmalate (R03898, EC 4.2.1.35). Catalysed by 3-isopropylmalate/(R)-2-methylmalate dehydratase large subunit: CHIBA101_1573; 3-isopropylmalate/(R)-2-methylmalate dehydratase small subunit: CHIBA101_1572.
4) D-erythro-3-Methylmalate => 2-Oxobutanoate. 2-Oxobutanoate + CO2 + NADH + H+ <=> D-erythro-3-Methylmalate + NAD+ (R00994, EC 1.1.1.85). Catalysed by 3-isopropylmalate dehydrogenase: CHIBA101_1706.

Cysteine biosynthesis, methionine => cysteine (module M00609, partly present):
1) L-Methionine => S-Adenosyl-L-methionine. Orthophosphate + Diphosphate + S-Adenosyl-L-methionine <=> ATP + L-Methionine + H2O (R00177, EC 2.5.1.6). Catalysed by S-adenosylmethionine synthetase: CHIBA101_1289.
2) S-Adenosyl-L-methionine => S-Adenosyl-L-homocysteine. Reaction R10404. No gene is listed for this step.
3) S-Adenosyl-L-homocysteine => S-Ribosyl-L-homocysteine. S-Adenosyl-L-homocysteine + H2O <=> S-Ribosyl-L-homocysteine + Adenine (R00194, EC 3.2.2.9). Catalysed by adenosylhomocysteine nucleosidase: CHIBA101_2356.
4) S-Ribosyl-L-homocysteine => L-Homocysteine. S-Ribosyl-L-homocysteine <=> (S)-4,5-Dihydroxypentane-2,3-dione + L-Homocysteine (R01291, EC 4.4.1.21). Catalysed by S-ribosylhomocysteine lyase: CHIBA101_2354.
5) L-Homocysteine => L-Cystathionine. Reaction R10305. No gene is listed for this step.
6) L-Cystathionine => L-Cysteine. Reaction R01001. No gene is listed for this step.

Formaldehyde assimilation, ribulose monophosphate pathway (module M00345, partly present):
1) D-Ribulose 5-phosphate + Formaldehyde <=> D-arabino-Hex-3-ulose 6-phosphate. Reaction R05338. No gene is listed for this step.
2) D-arabino-Hex-3-ulose 6-phosphate <=> D-Fructose 6-phosphate. Reaction R05339. No gene is listed for this step.
3) D-Fructose 6-phosphate <=> D-Fructose 1,6-bisphosphate. ATP + D-Fructose 6-phosphate <=> ADP + D-Fructose 1,6-bisphosphate (R00756, EC 2.7.1.11). Catalysed by 6-phosphofructokinase 1: CHIBA101_1822.
4) D-Fructose 1,6-bisphosphate <=> D-Glyceraldehyde 3-phosphate. D-Fructose 1,6-bisphosphate <=> Glycerone phosphate + D-Glyceraldehyde 3-phosphate (R01068, EC 4.1.2.13). Catalysed by fructose-bisphosphate aldolase, class I: CHIBA101_0058; fructose-bisphosphate aldolase, class II: CHIBA101_0344.

Further reactions:
L-Threonine => 2-Oxobutanoate. L-Threonine <=> 2-Oxobutanoate + Ammonia (R00996, EC 4.3.1.19). Catalysed by threonine dehydratase: CHIBA101_2122.
O-Phospho-L-homoserine => L-Threonine. O-Phospho-L-homoserine + H2O <=> L-Threonine + Orthophosphate (R01466, EC 4.2.3.1). Catalysed by threonine synthase: CHIBA101_2412.
L-Arogenate => L-Phenylalanine. L-Arogenate <=> L-Phenylalanine + H2O + CO2 (R00691, EC 4.2.1.51). Catalysed by prephenate dehydratase: CHIBA101_0065.
D-Ribose 5-phosphate => 5-Phospho-alpha-D-ribose 1-diphosphate. ATP + D-Ribose 5-phosphate <=> AMP + 5-Phospho-alpha-D-ribose 1-diphosphate (R01049, EC 2.7.6.1). Catalysed by ribose-phosphate pyrophosphokinase: CHIBA101_2147.
3-Methyl-2-oxobutanoic acid => alpha-Isopropylmalate. alpha-Isopropylmalate + CoA <=> Acetyl-CoA + 3-Methyl-2-oxobutanoic acid + H2O (R01213, EC 2.3.3.13). Catalysed by 2-isopropylmalate synthase: CHIBA101_1060, CHIBA101_1689.
alpha-Isopropylmalate => (2R,3S)-3-Isopropylmalate. (2R,3S)-3-Isopropylmalate <=> alpha-Isopropylmalate (R10170, EC 4.2.1.33). Catalysed by 3-isopropylmalate/(R)-2-methylmalate dehydratase large subunit: CHIBA101_1573; 3-isopropylmalate/(R)-2-methylmalate dehydratase small subunit: CHIBA101_1572.
(2R,3S)-3-Isopropylmalate => 4-Methyl-2-oxopentanoate. (2R,3S)-3-Isopropylmalate + NAD+ <=> 4-Methyl-2-oxopentanoate + CO2 + NADH + H+ (R10052, EC 1.1.1.85). Catalysed by 3-isopropylmalate dehydrogenase: CHIBA101_1706.
L-Aspartate <=> Oxaloacetate. L-Aspartate + 2-Oxoglutarate <=> Oxaloacetate + L-Glutamate (R00355, EC 2.6.1.1). Catalysed by aspartate aminotransferase: CHIBA101_0558.
L-Aspartate => L-Asparagine. ATP + L-Aspartate + L-Glutamine + H2O <=> AMP + Diphosphate + L-Asparagine + L-Glutamate (R00578, EC 6.3.5.4). Catalysed by asparagine synthase (glutamine-hydrolysing): CHIBA101_1949, CHIBA101_1984.
L-Glutamate => L-Glutamine. ATP + L-Glutamate + Ammonia <=> ADP + Orthophosphate + L-Glutamine (R00253, EC 6.3.1.2). Catalysed by glutamine synthetase: CHIBA101_1396, CHIBA101_1402.
Glycine <=> L-Serine. 5,10-Methylenetetrahydrofolate + Glycine + H2O <=> Tetrahydrofolate + L-Serine (R00945, EC 2.1.2.1). Catalysed by glycine hydroxymethyltransferase: CHIBA101_0732.
L-Serine => Pyruvate. L-Serine <=> Pyruvate + Ammonia (R00220, EC 4.3.1.19). Catalysed by threonine dehydratase: CHIBA101_2122.
(S)-1-Pyrroline-5-carboxylate => L-Proline. L-Proline + NAD+ <=> (S)-1-Pyrroline-5-carboxylate + NADH + H+ (R01248, EC 1.5.1.2). Catalysed by pyrroline-5-carboxylate reductase: CHIBA101_1749.
O-Phospho-L-serine => L-Cysteine. O-Phospho-L-serine + Hydrogen sulfide <=> L-Cysteine + Orthophosphate (R07274, EC 2.5.1.47). Catalysed by cysteine synthase: CHIBA101_1800.
L-Histidinol => L-Histidine. L-Histidinol + 2 NAD+ + H2O <=> L-Histidine + 2 NADH + 2 H+ (R01158, EC 1.1.1.23). Catalysed by histidinol dehydrogenase: CHIBA101_1000.
L-Leucine <=> 4-Methyl-2-oxopentanoate. L-Leucine + 2-Oxoglutarate <=> 4-Methyl-2-oxopentanoate + L-Glutamate (R01090, EC 2.6.1.42). Catalysed by branched-chain amino acid aminotransferase: CHIBA101_1705.

Modules complete in this genome:
Lysine biosynthesis, DAP dehydrogenase pathway, aspartate => lysine (M00526)
Valine/isoleucine biosynthesis, pyruvate => valine / 2-oxobutanoate => isoleucine (M00019)
Serine biosynthesis, glycerate-3P => serine (M00020)
Cysteine biosynthesis, serine => cysteine (M00021)
Tryptophan biosynthesis, chorismate => tryptophan (M00023)
Histidine biosynthesis, PRPP => histidine (M00026)
Ornithine biosynthesis, glutamate => ornithine (M00028)
Citrate cycle, first carbon oxidation, oxaloacetate => 2-oxoglutarate (M00010)
Glycolysis, core module involving three-carbon compounds (M00002)
PRPP biosynthesis, ribose-5P => PRPP (M00005)
Pentose phosphate pathway, non-oxidative phase, fructose-6P => ribose-5P (M00007)
Proline biosynthesis, glutamate => proline (M00015)
Methionine biosynthesis, aspartate => homoserine => methionine (M00017)
Threonine biosynthesis, aspartate => homoserine => threonine (M00018)
Isoleucine biosynthesis, threonine => 2-oxobutanoate => isoleucine (M00570)
Leucine biosynthesis, 2-oxoisovalerate => 2-oxoisocaproate (M00432)
Arginine biosynthesis, ornithine => arginine (M00844)
